AGORA2 Lactobacillus paracasei subsp paracasei 8700 2: Glyoxylate and dicarboxylate metabolism
Organism: Lactobacillus paracasei subsp paracasei 8700 2
10 reactions and 6 genes.
Reactions are grouped by the subsystem they have in other AGORA2 strains.

1. Glycolaldehyde dehydrogenase, EC 1.2.1.21
   glycolaldehyde + H2O + NAD+ <-> glycolate + 2 H+ + NADH  (cytoplasm)
   Genes: 537973.8.peg.1912

2. Glycolate oxidase, EC 1.1.3.15
   glycolate + O2 -> glyoxylate + Hydrogen peroxide  (cytoplasm)
   Genes: 537973.8.peg.1822

3. Glycolate dehydrogenase (NAD), EC 1.1.1.26
   glyoxylate + H+ + NADH -> glycolate + NAD+  (cytoplasm)
   Genes: 537973.8.peg.1346

4. Glycolate oxidase, EC 1.1.3.15
   glycolate + Ubiquinone-8 -> glyoxylate + Ubiquinol-8  (cytoplasm)
   Genes: 537973.8.peg.1822

5. Glycolate Dehydrogenase (NADP), EC 1.1.1.79
   glyoxylate + H+ + NADPH -> glycolate + NADP+  (cytoplasm)
   Genes: 537973.8.peg.1346

6. Glycolate oxidase, EC 1.1.3.15
   glycolate + Menaquinone 8 -> glyoxylate + Menaquinol 8  (cytoplasm)
   Genes: 537973.8.peg.1822

7. Glycolate oxidase, EC 1.1.3.15
   2-Demethylmenaquinone 8 + glycolate -> 2-Demethylmenaquinol 8 + glyoxylate  (cytoplasm)
   Genes: 537973.8.peg.1822

8. Phosphoglycolate Phosphatase, EC 3.1.3.18
   2-phosphonatoglycolate(3-) + H2O -> glycolate + phosphate  (cytoplasm)
   Genes: 537973.8.peg.2687 or 537973.8.peg.306

9. tartronate semialdehyde reductase irreversible
   2-Hydroxy-3-oxopropanoate + H+ + NADH -> D-glycerate + NAD+  (cytoplasm)
   Genes: 537973.8.peg.1394

10. tartronate semialdehyde reductase, NADP, EC 1.1.1.60
   2-Hydroxy-3-oxopropanoate + H+ + NADPH <-> D-glycerate + NADP+  (cytoplasm)
   Genes: 537973.8.peg.1394